Butirosin and neomycin biosynthesis in Streptococcus mitis (strain B6)
Subsystem of Path2Models BMID000000141410, a genome-scale metabolic model of Streptococcus mitis (strain B6). It holds 1 reaction and 1 gene.
The model assigns no subsystems; reactions are grouped by the KEGG pathway of their KEGG reaction, so a group may be only a fragment of its pathway. Arrows are two-way because the pipeline did not curate directions.

reaction | equation | compartment | EC | gene rule | PMID
ATP:D-glucose 6-phosphotransferase | H(+) + beta-D-glucose 6-phosphate(2-) + ADP <-> ATP + D-glucopyranose | intracellular | 2.7.1.1, 2.7.1.2 | smi_1478 | -